# Oxidative phosphorylation - Streptococcus suis SC84 (serotype 2)
KEGG pathway sss00190
Organism: Streptococcus suis SC84 (serotype 2) (Prokaryotes > Bacteria > Bacilli > Streptococcus)
Derived from the reference map by orthology, which does not show that the pathway is active here.
Class: Metabolism > Energy metabolism

## Genes
- SSUSC84_1588: pyridine nucleotide-disulphide oxidoreductase family protein [K03885; EC 1.6.5.9]
- atpA (SSUSC84_1054): ATP synthase alpha chain [K02111; EC 7.1.2.2, 7.2.2.1]
- atpD (SSUSC84_1052): ATP synthase beta chain [K02112; EC 7.1.2.2, 7.2.2.1]
- atpG (SSUSC84_1053): ATP synthase gamma chain [K02115]
- atpH (SSUSC84_1055): putative ATP synthase delta chain [K02113]
- atpC (SSUSC84_1051): ATP synthase epsilon chain [K02114]
- atpB (SSUSC84_1057): ATP synthase A chain [K02108]
- atpF (SSUSC84_1056): ATP synthase B chain [K02109]
- atpE (SSUSC84_1058): ATP synthase C chain [K02110]
- SSUSC84_0911: conserved hypothetical protein [K01507; EC 3.6.1.1]
- ppaC (SSUSC84_1504): manganese-dependent inorganic pyrophosphatase [K15986; EC 3.6.1.1]

## Modules complete in this genome
- F-type ATPase, prokaryotes and chloroplasts (M00157)
